Cardiolipin Biosynthesis CL(20:2(11Z,14Z)/14:0/18:4(6Z,9Z,12Z,15Z)/22:5(7Z,10Z,13Z,16Z,19Z)) (SMP0671598)

Organism: Rattus norvegicus
Category: Metabolite Pathway / Metabolic

Description:
Cardiolipin (CL) is an important component of the inner mitochondrial membrane where it constitutes about 20% of the total lipid composition. It is essential for the optimal function of numerous enzymes that are involved in mitochondrial energy metabolism (Wikipedia). Cardiolipin biosynthesis occurs mainly in the mitochondria, but there also exists an alternative synthesis route for CDP-diacylglycerol that takes place in the endoplasmic reticulum. This second route may supplement this pathway. All membrane-localized enzymes are coloured dark green in the image. First, dihydroxyacetone phosphate (or glycerone phosphate) from glycolysis is used by the cytosolic enzyme glycerol-3-phosphate dehydrogenase [NAD(+)] to synthesize sn-glycerol 3-phosphate. Second, the mitochondrial outer membrane enzyme glycerol-3-phosphate acyltransferase esterifies an acyl-group to the sn-1 position of sn-glycerol 3-phosphate to form 1-acyl-sn-glycerol 3-phosphate (lysophosphatidic acid or LPA). Third, the enzyme 1-acyl-sn-glycerol-3-phosphate acyltransferase converts LPA into phosphatidic acid (PA or 1,2-diacyl-sn-glycerol 3-phosphate) by esterifying an acyl-group to the sn-2 position of the glycerol backbone. PA is then transferred to the inner mitochondrial membrane to continue cardiolipin synthesis. Fourth, magnesium-dependent phosphatidate cytidylyltransferase catalyzes the conversion of PA into CDP-diacylglycerol. Fifth, CDP-diacylglycerol--glycerol-3-phosphate 3-phosphatidyltransferase synthesizes phosphatidylglycerophosphate (PGP). Sixth, phosphatidylglycerophosphatase and protein-tyrosine phosphatase dephosphorylates PGP to form phosphatidylglycerol (PG). Last, cardiolipin synthase catalyzes the synthesis of cardiolipin by transferring a phosphatidyl group from a second CDP-diacylglycerol to PG. It requires a divalent metal cation cofactor.

References:
PMID 15057822, PMID 22673903, PMID 15489334, PMID 15632090